Transport reactions in Homo sapiens (part 11 of 21)
Subsystem of blankName (saracardoso/Metabolic_Models), a genome-scale metabolic model of Homo sapiens. It holds 4034 reactions and 586 genes.

1736. MAR07579
   PA6 [Golgi apparatus] => PA6 [extracellular] Closed in the default model.

1737. MAR07581
   PA6 [extracellular] => PA6 [lysosome] Closed in the default model.

1738. MAR07583
   n2m2nmasn [Golgi apparatus] <=> n2m2nmasn [extracellular]

1739. MAR07584
   n2m2nmasn [extracellular] => n2m2nmasn [lysosome]

1740. MAR07608
   2-acetyl-1-alkyl-sn-glycero-3-phosphocholine [cytosol] <=> 2-acetyl-1-alkyl-sn-glycero-3-phosphocholine [extracellular]

1741. MAR07609
   1-organyl-2-lyso-sn-glycero-3-phosphocholine [cytosol] => 1-organyl-2-lyso-sn-glycero-3-phosphocholine [extracellular] Closed in the default model.

1742. MAR07634
   3 5-hydroxy-L-tryptophan [cytosol] + 2 ATP [cytosol] + 2 H2O [cytosol] => 3 5-hydroxy-L-tryptophan [extracellular] + 2 ADP [cytosol] + 2 H+ [cytosol] + 2 Pi [cytosol]
   Genes: SLC18A1 or SLC18A2

1743. MAR07635
   3 adrenaline [cytosol] + 2 ATP [cytosol] + 2 H2O [cytosol] => 2 ADP [cytosol] + 3 adrenaline [extracellular] + 2 H+ [cytosol] + 2 Pi [cytosol]
   Genes: SLC18A1 or SLC18A2

1744. MAR07679
   1-methylnicotinamide [cytosol] + ATP [cytosol] + H2O [cytosol] => 1-methylnicotinamide [extracellular] + ADP [cytosol] + H+ [cytosol] + Pi [cytosol] Closed in the default model.

1745. MAR09618
   1-methylnicotinamide [cytosol] <=> 1-methylnicotinamide [extracellular]
   Genes: SLC22A2 or SLC22A1

1746. MAR07680
   cys-gly [extracellular] + 2 H+ [extracellular] => cys-gly [cytosol] + 2 H+ [cytosol]
   Genes: SLC15A1 or SLC15A2 Closed in the default model.

1747. MAR07690
   PNP [cytosol] => PNP [extracellular] Closed in the default model.

1748. MAR07691
   ATP [cytosol] + cAMP [cytosol] + H2O [cytosol] => ADP [cytosol] + cAMP [extracellular] + H+ [cytosol] + Pi [cytosol]
   Genes: ABCC5 or ABCC11 or ABCC4

1749. MAR07692
   ATP [cytosol] + cGMP [cytosol] + H2O [cytosol] => ADP [cytosol] + cGMP [extracellular] + H+ [cytosol] + Pi [cytosol]
   Genes: ABCC5 or ABCC11 or ABCC4

1750. MAR07735
   heme [cytosol] => heme [extracellular]
   Genes: SLC46A1
   Evidence: PMID 17129779 Closed in the default model.

1751. MAR07774
   NAD+ [cytosol] => NAD+ [extracellular]

1752. MAR07781
   ADP [cytosol] => ADP [extracellular]

1753. MAR07787
   CTP [cytosol] => CTP [extracellular]

1754. MAR07798
   CO [cytosol] <=> CO [extracellular]

1755. MAR07896
   ethanolamine [cytosol] <=> ethanolamine [extracellular]

1756. MAR07898
   ITP [cytosol] => ITP [extracellular] Closed in the default model.

1757. MAR07900
   dITP [cytosol] <=> dITP [extracellular]

1758. MAR07903
   malonate [cytosol] => malonate [extracellular] Closed in the default model.

1759. MAR07904
   Na+ [extracellular] + selenate [extracellular] => Na+ [cytosol] + selenate [cytosol]
   Genes: SLC13A1

1760. MAR07905
   ADP-ribose [cytosol] => ADP-ribose [extracellular]
   Genes: CD38 Closed in the default model.

1761. MAR07906
   dihydroneopterin [cytosol] <=> dihydroneopterin [extracellular]

1762. MAR07961
   6beta-hydroxytestosterone [cytosol] => 6beta-hydroxytestosterone [extracellular] Closed in the default model.

1763. MAR07964
   ATP [cytosol] + estrone-glucuronide [cytosol] + H2O [cytosol] => ADP [cytosol] + estrone-glucuronide [extracellular] + H+ [cytosol] + Pi [cytosol]
   Genes: ABCC3

1764. MAR07967
   androsterone-glucuronide [cytosol] + ATP [cytosol] + H2O [cytosol] => ADP [cytosol] + androsterone-glucuronide [extracellular] + H+ [cytosol] + Pi [cytosol]
   Genes: ABCC1

1765. MAR07975
   5alpha-dihydrotestosterone-sulfate [cytosol] => 5alpha-dihydrotestosterone-sulfate [extracellular] Closed in the default model.

1766. MAR07979
   testosterone sulfate [cytosol] => testosterone sulfate [extracellular] Closed in the default model.

1767. MAR07982
   ATP [cytosol] + etiocholan-3alpha-ol-17-one 3-glucuronide [cytosol] + H2O [cytosol] => ADP [cytosol] + etiocholan-3alpha-ol-17-one 3-glucuronide [extracellular] + H+ [cytosol] + Pi [cytosol]
   Genes: ABCC1

1768. MAR07986
   16-glucuronide-estriol [cytosol] + ATP [cytosol] + H2O [cytosol] => 16-glucuronide-estriol [extracellular] + ADP [cytosol] + H+ [cytosol] + Pi [cytosol]
   Genes: ABCC1

1769. MAR07990
   5alpha-dihydrotestosterone-glucuronide [cytosol] + ATP [cytosol] + H2O [cytosol] => 5alpha-dihydrotestosterone-glucuronide [extracellular] + ADP [cytosol] + H+ [cytosol] + Pi [cytosol]
   Genes: ABCC1

1770. MAR07994
   vitamin D2 [cytosol] <=> vitamin D2 [extracellular]

1771. MAR07997
   25-hydroxyvitamin D2 [cytosol] <=> 25-hydroxyvitamin D2 [extracellular]

1772. MAR08010
   calcidiol [cytosol] <=> calcidiol [extracellular]

1773. MAR08023
   [protein]-L-lysine [cytosol] => [protein]-L-lysine [extracellular] Closed in the default model.

1774. Peptide (Lysine) Nuclear Transport via Diffusion (MAR01597), EC 3.1.4.17
   [protein]-L-lysine [extracellular] => [protein]-L-lysine [nucleus] Closed in the default model.

1775. MAR08031
   debrisoquin [cytosol] <=> debrisoquin [extracellular]
   Genes: SLC22A2

1776. MAR08033
   4-hydroxy-debrisoquine [cytosol] <=> 4-hydroxy-debrisoquine [extracellular]

1777. MAR08035
   4-nitrocatechol [cytosol] => 4-nitrocatechol [extracellular] Closed in the default model.

1778. MAR08039
   coumarin [cytosol] => coumarin [extracellular] Closed in the default model.

1779. MAR08041
   umbelliferone [cytosol] => umbelliferone [extracellular] Closed in the default model.

1780. MAR08042
   antipyrine [cytosol] <=> antipyrine [extracellular]

1781. MAR08044
   edaravone [cytosol] <=> edaravone [extracellular]

1782. MAR08045
   omeprazole [cytosol] <=> omeprazole [extracellular]

1783. MAR08047
   5-hydroxy-omeprazole [cytosol] <=> 5-hydroxy-omeprazole [extracellular]

1784. MAR08048
   paclitaxel [cytosol] => paclitaxel [extracellular] Closed in the default model.

1785. MAR08050
   6-hydroxypaclitaxel [cytosol] => 6-hydroxypaclitaxel [extracellular] Closed in the default model.

1786. MAR08051
   tolbutamide [cytosol] => tolbutamide [extracellular] Closed in the default model.

1787. MAR08053
   4-hydroxy-tolbutamide [cytosol] => 4-hydroxy-tolbutamide [extracellular] Closed in the default model.

1788. MAR08054
   nifedipine [cytosol] <=> nifedipine [extracellular]

1789. MAR08056
   hydroxy-nifedipine [cytosol] <=> hydroxy-nifedipine [extracellular]

1790. MAR08057
   ebastine [cytosol] <=> ebastine [extracellular]

1791. MAR08061
   hydroxylated-ebastine [cytosol] <=> hydroxylated-ebastine [extracellular]

1792. MAR08073
   deoxyribose [cytosol] => deoxyribose [extracellular] Closed in the default model.

1793. MAR08079
   2-methylcitrate [cytosol] <=> 2-methylcitrate [extracellular]

1794. MAR08080
   3,4-dihydroxyphenylethyleneglycol [cytosol] <=> 3,4-dihydroxyphenylethyleneglycol [extracellular]

1795. MAR08095
   norepinephrine sulfate [cytosol] => norepinephrine sulfate [extracellular]

1796. MAR08101
   4-nitrophenyl-sulfate [cytosol] => 4-nitrophenyl-sulfate [extracellular] Closed in the default model.

1797. MAR08103
   4-pyridoxate [cytosol] + ATP [cytosol] + H2O [cytosol] => 4-pyridoxate [extracellular] + ADP [cytosol] + H+ [cytosol] + Pi [cytosol]

1798. MAR08104
   5-alpha-dihydrotestosterone [cytosol] <=> 5-alpha-dihydrotestosterone [extracellular]

1799. MAR08154
   gal-glcnac-gal-globoside [cytosol] => gal-glcnac-gal-globoside [extracellular] Closed in the default model.

1800. MAR08158
   sialyl(1,3)-sialyl(2,6)-galactosylgloboside [cytosol] => sialyl(1,3)-sialyl(2,6)-galactosylgloboside [extracellular] Closed in the default model.

1801. MAR08161
   sialyl(2,3)-sialyl(2,6)-galactosylgloboside [cytosol] => sialyl(2,3)-sialyl(2,6)-galactosylgloboside [extracellular] Closed in the default model.

1802. MAR08164
   disialylgalactosylgloboside [cytosol] <=> disialylgalactosylgloboside [extracellular]

1803. MAR08214
   digalactosylceramidesulfate [cytosol] <=> digalactosylceramidesulfate [extracellular]

1804. MAR08223
   fucosyl-galactosylgloboside [cytosol] => fucosyl-galactosylgloboside [extracellular] Closed in the default model.

1805. MAR08225
   acetyl-CoA [cytosol] => acetyl-CoA [Golgi apparatus]
   Genes: SLC33A1 Closed in the default model.

1806. MAR08229
   9-O-acetylated-GD3 [cytosol] <=> 9-O-acetylated-GD3 [extracellular]

1807. MAR08231
   9-O-acetylated-GT3 [cytosol] => 9-O-acetylated-GT3 [extracellular] Closed in the default model.

1808. MAR08240
   sphinganine-1-phosphate [cytosol] <=> sphinganine-1-phosphate [extracellular]

1809. MAR08247
   sphingosylphosphorylcholine [cytosol] <=> sphingosylphosphorylcholine [extracellular]

1810. MAR08253
   galgalgalthcrm heparan sulfate [cytosol] => galgalgalthcrm heparan sulfate [extracellular] Closed in the default model.

1811. MAR08266
   fucacgalfucgalacglcgalgluside heparan sulfate [cytosol] => fucacgalfucgalacglcgalgluside heparan sulfate [extracellular] Closed in the default model.

1812. MAR08270
   fucgalfucgalacglcgalgluside heparan sulfate [cytosol] => fucgalfucgalacglcgalgluside heparan sulfate [extracellular] Closed in the default model.

1813. MAR08273
   glycolipid [cytosol] => glycolipid [extracellular] Closed in the default model.

1814. MAR08283
   galfuc12gal14acglcgalgluside heparan sulfate [cytosol] => galfuc12gal14acglcgalgluside heparan sulfate [extracellular] Closed in the default model.

1815. MAR08290
   type III A glycolipid [cytosol] => type III A glycolipid [extracellular] Closed in the default model.

1816. MAR08297
   type IIIAb [cytosol] => type IIIAb [extracellular] Closed in the default model.

1817. MAR08300
   galfucgalacglcgal14acglcgalgluside heparan sulfate [cytosol] => galfucgalacglcgal14acglcgalgluside heparan sulfate [extracellular] Closed in the default model.

1818. MAR08304
   galgalfucfucgalacglcgalacglcgal14acglcgalgluside heparan sulfate [cytosol] => galgalfucfucgalacglcgalacglcgal14acglcgalgluside heparan sulfate [extracellular] Closed in the default model.

1819. MAR08311
   fucfucfucgalacglc13galacglcgal14acglcgalgluside heparan sulfate [cytosol] <=> fucfucfucgalacglc13galacglcgal14acglcgalgluside heparan sulfate [extracellular]

1820. MAR08313
   fucfuc132galacglcgal14acglcgalgluside heparan sulfate [cytosol] => fucfuc132galacglcgal14acglcgalgluside heparan sulfate [extracellular] Closed in the default model.

1821. MAR08315
   fucfucfucgalacglcgal14acglcgalgluside heparan sulfate [cytosol] => fucfucfucgalacglcgal14acglcgalgluside heparan sulfate [extracellular] Closed in the default model.

1822. MAR08321
   IV3Neu5Ac,III4Fuc-Lc4Cer [cytosol] => IV3Neu5Ac,III4Fuc-Lc4Cer [extracellular] Closed in the default model.

1823. MAR08324
   lacto-N-fucopentaosyl-III-ceramide [cytosol] => lacto-N-fucopentaosyl-III-ceramide [extracellular] Closed in the default model.

1824. MAR08329
   3,8-LD1 [cytosol] <=> 3,8-LD1 [extracellular]

1825. MAR08336
   III3Fuc-nLc6Cer [cytosol] => III3Fuc-nLc6Cer [extracellular] Closed in the default model.

1826. MAR08339
   VI3NeuAc-nLc6Cer [cytosol] => VI3NeuAc-nLc6Cer [extracellular] Closed in the default model.

1827. MAR08340
   L-arabinose [cytosol] <=> L-arabinose [extracellular]

1828. MAR08343
   L-arabitol [cytosol] => L-arabitol [extracellular]

1829. MAR08374
   chitin-component [cytosol] => chitin-component [extracellular] Closed in the default model.

1830. MAR08408
   H2O2 [cytosol] => H2O2 [extracellular] Closed in the default model.

1831. MAR08420
   2,6-dimethylheptanoyl-carnitine [cytosol] <=> 2,6-dimethylheptanoyl-carnitine [extracellular]

1832. MAR08520
   1-alkyl-2-lysoglycerol-3-phosphocholine [cytosol] => 1-alkyl-2-lysoglycerol-3-phosphocholine [extracellular] Closed in the default model.

1833. MAR08536
   tyramine-O-sulfate [cytosol] => tyramine-O-sulfate [extracellular] Closed in the default model.

1834. MAR08567
   maltodecaose [cytosol] => maltodecaose [extracellular] Closed in the default model.

1835. MAR08586
   maltose [cytosol] <=> maltose [extracellular]
   Genes: SLC2A3

1836. MAR08593
   androsterone [cytosol] <=> androsterone [extracellular]

1837. MAR08595
   limonene [cytosol] <=> limonene [extracellular]

1838. MAR08597
   (-)-trans-carveol [cytosol] <=> (-)-trans-carveol [extracellular]

1839. MAR08599
   perillyl alcohol [cytosol] => perillyl alcohol [extracellular] Closed in the default model.

1840. MAR08600
   (+)-alpha-pinene [cytosol] => (+)-alpha-pinene [extracellular] Closed in the default model.

1841. MAR08602
   alpha-pinene-oxide [cytosol] => alpha-pinene-oxide [extracellular] Closed in the default model.

1842. MAR08612
   aquacob(III)alamin [extracellular] => aquacob(III)alamin [cytosol]

1843. MAR08636
   cytosine [cytosol] <=> cytosine [extracellular]
   Genes: SLC29A2

1844. MAR08678
   cortisol [cytosol] <=> cortisol [extracellular]

1845. MAR08679
   corticosterone [cytosol] <=> corticosterone [extracellular]

1846. MAR08686
   3-mercaptolactate-cysteine-disulfide [cytosol] => 3-mercaptolactate-cysteine-disulfide [extracellular] Closed in the default model.

1847. MAR08696
   beta-carotene [cytosol] <=> beta-carotene [extracellular]

1848. MAR08723
   dopamine-3-O-sulfate [cytosol] => dopamine-3-O-sulfate [extracellular]

1849. MAR08732
   3 Na+ [extracellular] + selenate [extracellular] => 3 Na+ [cytosol] + selenate [cytosol]
   Genes: SLC13A1 Closed in the default model.

1850. MAR08760
   D-tagatose [extracellular] => D-tagatose [cytosol]

1851. MAR08797
   phenylacetylglutamine [cytosol] <=> phenylacetylglutamine [extracellular]

1852. MAR08846
   dehydroascorbic acid [cytosol] => dehydroascorbic acid [extracellular]
   Genes: SLC2A3 or SLC2A1 or SLC2A4 Closed in the default model.

1853. MAR08849
   3,5,3-triiodothyronine-4-sulfate [cytosol] => 3,5,3-triiodothyronine-4-sulfate [extracellular] Closed in the default model.

1854. MAR08850
   ATP [cytosol] + H2O [cytosol] + testosterone glucuronide [cytosol] => ADP [cytosol] + H+ [cytosol] + Pi [cytosol] + testosterone glucuronide [extracellular]
   Genes: ABCC1

1855. MAR08852
   testosterone [cytosol] <=> testosterone [extracellular]

1856. MAR08853
   3 Na+ [extracellular] + thiosulfate [extracellular] => 3 Na+ [cytosol] + thiosulfate [cytosol]
   Genes: SLC13A1 Closed in the default model.

1857. MAR08854
   thromboxane A2 [cytosol] <=> thromboxane A2 [extracellular]

1858. MAR08861
   H2O [cytosol] + urea [cytosol] => H2O [extracellular] + urea [extracellular]
   Genes: SLC14A2 or SLC14A1 Closed in the default model.

1859. MAR08863
   12-hydroxydodecanoic acid [cytosol] => 12-hydroxydodecanoic acid [extracellular] Closed in the default model.

1860. MAR08864
   14-hydroxytetradecanoic acid [cytosol] => 14-hydroxytetradecanoic acid [extracellular] Closed in the default model.

1861. MAR08865
   16-hydroxyhexadecanoic acid [cytosol] => 16-hydroxyhexadecanoic acid [extracellular] Closed in the default model.

1862. MAR08866
   19-hydroxytestosterone [cytosol] => 19-hydroxytestosterone [extracellular] Closed in the default model.

1863. MAR08869
   aflatoxin B1-exo-8,9-epoxide [cytosol] <=> aflatoxin B1-exo-8,9-epoxide [extracellular]

1864. MAR08870
   estradiol-17beta [cytosol] <=> estradiol-17beta [extracellular]

1865. MAR08873
   IV3NeuAc,III3Fuc-nLc4Cer [cytosol] <=> IV3NeuAc,III3Fuc-nLc4Cer [extracellular]

1866. MAR08878
   globoside [cytosol] <=> globoside [extracellular]

1867. MAR08881
   GD1beta [cytosol] => GD1beta [extracellular] Closed in the default model.

1868. MAR08883
   GD1c [cytosol] <=> GD1c [extracellular]

1869. MAR08889
   betaine [extracellular] + 2 Na+ [extracellular] => betaine [cytosol] + 2 Na+ [cytosol]
   Genes: SLC6A12 Closed in the default model.

1870. MAR08892, EC 3.6.3.10
   ATP [cytosol] + H2O [cytosol] + K+ [extracellular] => ADP [cytosol] + H+ [cytosol] + K+ [cytosol] + Pi [cytosol]
   Genes: (ATP4A and ATP4B) or (ATP12A and ATP4B) Closed in the default model.

1871. MAR08893
   glycerate [cytosol] => glycerate [extracellular]

1872. MAR08896
   GP1calpha [cytosol] <=> GP1calpha [extracellular]

1873. MAR08898
   GP1c [cytosol] => GP1c [extracellular] Closed in the default model.

1874. MAR08899
   GQ1balpha [cytosol] <=> GQ1balpha [extracellular]

1875. MAR08901
   GQ1b [cytosol] => GQ1b [extracellular] Closed in the default model.

1876. MAR08903
   GT1a [cytosol] <=> GT1a [extracellular]

1877. MAR08905
   4-hydroxy-17beta-estradiol [cytosol] => 4-hydroxy-17beta-estradiol [extracellular] Closed in the default model.

1878. MAR08907
   4-hydroxyphenylacetate [cytosol] <=> 4-hydroxyphenylacetate [extracellular]

1879. MAR08913
   lactose [Golgi apparatus] => lactose [cytosol] Closed in the default model.

1880. MAR08763
   lactose [cytosol] => lactose [lysosome] Closed in the default model.

1881. MAR08925
   Na+ [extracellular] + NH3 [cytosol] => Na+ [cytosol] + NH3 [extracellular]
   Genes: SLC9A3 or SLC9A1 or SLC9A2 Closed in the default model.

1882. MAR08927
   (1R,2S)-naphthalene 1,2-oxide [cytosol] <=> (1R,2S)-naphthalene 1,2-oxide [extracellular]

1883. MAR08931
   progesterone [cytosol] <=> progesterone [extracellular]

1884. MAR09173
   XTP [cytosol] => XTP [extracellular] Closed in the default model.

1885. MAR09175
   itaconate [cytosol] => itaconate [extracellular] Closed in the default model.

1886. MAR09176
   estriol [cytosol] <=> estriol [extracellular]

1887. MAR09182
   D-arginine [cytosol] <=> D-arginine [extracellular]

1888. MAR09183
   ADP-glucose [cytosol] <=> ADP-glucose [extracellular]

1889. MAR09184
   ADP-mannose [cytosol] <=> ADP-mannose [extracellular]

1890. MAR09185
   D-ribulose [cytosol] => D-ribulose [extracellular] Closed in the default model.

1891. MAR09187
   glucose-1,6-bisphosphate [cytosol] <=> glucose-1,6-bisphosphate [extracellular]

1892. MAR09188
   hyodeoxycholate [cytosol] => hyodeoxycholate [extracellular] Closed in the default model.

1893. MAR09189
   glycodeoxycholate [cytosol] => glycodeoxycholate [extracellular] Closed in the default model.

1894. MAR09192
   adrenaline [cytosol] => adrenaline [extracellular]
   Genes: SLC22A2 or SLC29A4 or SLC22A1 Closed in the default model.

1895. MAR09193
   agmatine [cytosol] => agmatine [extracellular]
   Genes: SLC22A2 Closed in the default model.

1896. MAR09608
   lipoic acid [extracellular] + 2 Na+ [extracellular] => lipoic acid [cytosol] + 2 Na+ [cytosol]
   Genes: SLC5A6

1897. MAR09610
   Na+ [extracellular] + succinate [extracellular] => Na+ [cytosol] + succinate [cytosol]
   Genes: SLC13A2

1898. MAR09636
   L-iduronic acid [cytosol] => L-iduronic acid [extracellular]

1899. MAR09638
   4-aminobutanal [cytosol] <=> 4-aminobutanal [extracellular]

1900. MAR09639
   alloxan [cytosol] <=> alloxan [extracellular]

1901. MAR09641
   sphingosine [cytosol] <=> sphingosine [extracellular]

1902. MAR09642
   ADP-ribose-2-phosphate [cytosol] => ADP-ribose-2-phosphate [extracellular] Closed in the default model.

1903. MAR09643
   G00040 [cytosol] => G00040 [extracellular] Closed in the default model.

1904. MAR09644
   G00079 [cytosol] <=> G00079 [extracellular]

1905. MAR09645
   G00082 [cytosol] => G00082 [extracellular] Closed in the default model.

1906. MAR09647
   V3(NeuAc)2-Gb5Cer [cytosol] <=> V3(NeuAc)2-Gb5Cer [extracellular]

1907. MAR09651
   G00086 [cytosol] => G00086 [extracellular] Closed in the default model.

1908. MAR09652
   homovanillate [cytosol] => homovanillate [extracellular]

1909. MAR09656
   4-hydroxyretinoic acid [cytosol] => 4-hydroxyretinoic acid [extracellular] Closed in the default model.

1910. MAR09657
   3-deoxy-D-glycero-D-galacto-2-nonulosonic acid [cytosol] <=> 3-deoxy-D-glycero-D-galacto-2-nonulosonic acid [extracellular]

1911. MAR09659
   eumelanin [cytosol] => eumelanin [extracellular] Closed in the default model.

1912. MAR09720
   dolichol [cytosol] => dolichol [extracellular]

1913. MAR09728
   glycogen [cytosol] <=> glycogen [extracellular]

1914. MAR04312
   D-glucitol [cytosol] <=> D-glucitol [extracellular]
   Genes: ARCN1 or COPE or COPA or COPB1 or COPG2 or COPG1 or COPB2

1915. MAR08430
   creatine-phosphate [mitochondria] => creatine-phosphate [cytosol] Closed in the default model.

1916. Transport of Creatine Phosphate, Extracellular (Assumed Diffusion) (MAR09927)
   creatine-phosphate [cytosol] => creatine-phosphate [extracellular] Closed in the default model.

1917. MAR08070
   (S)-3-sulfolactate [mitochondria] => (S)-3-sulfolactate [cytosol]

1918. MAR08071
   (S)-3-sulfolactate [cytosol] => (S)-3-sulfolactate [extracellular] Closed in the default model.

1919. MAR09015
   SAM [cytosol] => SAM [mitochondria]
   Genes: SLC25A26
   Evidence: PMID 14674884

1920. MAR09019
   CDP [cytosol] => CDP [mitochondria]

1921. MAR00166
   pentanoyl-CoA [cytosol] <=> pentanoyl-CoA [mitochondria]

1922. MAR00172
   heptanoyl-CoA [cytosol] => heptanoyl-CoA [mitochondria] Closed in the default model.

1923. MAR00175
   octanoyl-CoA [cytosol] => octanoyl-CoA [mitochondria] Closed in the default model.

1924. MAR00178
   nonanoyl-CoA [cytosol] => nonanoyl-CoA [mitochondria] Closed in the default model.

1925. MAR00182
   decanoyl-CoA [cytosol] <=> decanoyl-CoA [mitochondria]

1926. MAR00185
   undecanoyl-CoA [cytosol] => undecanoyl-CoA [mitochondria] Closed in the default model.

1927. MAR00578
   acyl-CoA pool [cytosol] => acyl-CoA pool [mitochondria]
   Evidence: PMID 1550861

1928. MAR00587
   CL pool [cytosol] <=> CL pool [mitochondria]

1929. MAR00962
   5(S)-HPETE [cytosol] <=> 5(S)-HPETE [mitochondria]

1930. MAR01145
   5-oxo-6-trans-LTB4 [cytosol] <=> 5-oxo-6-trans-LTB4 [mitochondria]

1931. MAR01173
   3-oxo-10(R)-hydroxy-octadeca-(6E,8E,12Z)-trienoate [cytosol] <=> 3-oxo-10(R)-hydroxy-octadeca-(6E,8E,12Z)-trienoate [mitochondria]

1932. MAR01187
   5-oxo-(6E)-12-epi-LTB4 [cytosol] <=> 5-oxo-(6E)-12-epi-LTB4 [mitochondria]

1933. MAR01215
   3-oxo-10(S)-hydroxy-octadeca-(6E,8E,12Z)-trienoate [cytosol] <=> 3-oxo-10(S)-hydroxy-octadeca-(6E,8E,12Z)-trienoate [mitochondria]

1934. MAR01243
   20-COOH-10,11-dihydro-LTB4 [cytosol] <=> 20-COOH-10,11-dihydro-LTB4 [mitochondria]

1935. MAR01267
   10,11-dihydro-LTB4-CoA [cytosol] => 10,11-dihydro-LTB4-CoA [mitochondria] Closed in the default model.

1936. MAR01284
   10,11-dihydro-12-epi-LTB4 [cytosol] <=> 10,11-dihydro-12-epi-LTB4 [mitochondria]

1937. MAR01572
   HMG-CoA [cytosol] <=> HMG-CoA [mitochondria]

1938. MAR01602
   5beta-cholestan-3alpha,7alpha,12alpha-triol [cytosol] <=> 5beta-cholestan-3alpha,7alpha,12alpha-triol [mitochondria]
   Evidence: PMID 12543708

1939. MAR01925
   cholesterol-STAR [cytosol] => cholesterol-STAR [mitochondria] Closed in the default model.

1940. MAR01930
   isocaproic-aldehyde [mitochondria] => isocaproic-aldehyde [cytosol]

1941. MAR08100
   isocaproic-aldehyde [cytosol] <=> isocaproic-aldehyde [extracellular]

1942. MAR01936
   pregnenolone [cytosol] <=> pregnenolone [mitochondria]

1943. MAR01994
   11-deoxycortisol [cytosol] => 11-deoxycortisol [mitochondria]
   Evidence: PMID 15583024 Closed in the default model.

1944. MAR01997
   cortisol [cytosol] <=> cortisol [mitochondria]

1945. MAR02008
   11-deoxycorticosterone [cytosol] => 11-deoxycorticosterone [mitochondria]
   Evidence: PMID 15583024

1946. MAR02012
   aldosterone [mitochondria] => aldosterone [cytosol]

1947. MAR02013
   aldosterone [cytosol] <=> aldosterone [extracellular]

1948. MAR02065
   estrone-2,3-quinone [cytosol] <=> estrone-2,3-quinone [mitochondria]

1949. MAR02080
   estrone-3,4-quinone [cytosol] <=> estrone-3,4-quinone [mitochondria]

1950. MAR02094
   17beta-estradiol-3,4-quinone [cytosol] + H+ [inner mitochondria] => 17beta-estradiol-3,4-quinone [mitochondria] + H+ [mitochondria]

1951. MAR02105
   17beta-estradiol-2,3-quinone [cytosol] <=> 17beta-estradiol-2,3-quinone [mitochondria]

1952. MAR03762
   2-methyl-3-oxopropanoate [cytosol] => 2-methyl-3-oxopropanoate [mitochondria] Closed in the default model.

1953. MAR03789
   methylmalonate [cytosol] <=> methylmalonate [mitochondria]

1954. MAR03818
   L-glutamate 5-semialdehyde [cytosol] <=> L-glutamate 5-semialdehyde [mitochondria]

1955. MAR03946
   H2O2 [cytosol] => H2O2 [mitochondria] Closed in the default model.

1956. MAR03954
   aminoacetone [mitochondria] => aminoacetone [cytosol]

1957. Assumed Passive Diffusion into Extracellular Space (MAR11955)
   aminoacetone [extracellular] <=> aminoacetone [cytosol]

1958. MAR04205
   thiamin-PP [cytosol] + H+ [inner mitochondria] => H+ [mitochondria] + thiamin-PP [mitochondria] Closed in the default model.

1959. MAR04266
   nicotinamide D-ribonucleotide [cytosol] => nicotinamide D-ribonucleotide [mitochondria] Closed in the default model.

1960. MAR04684
   phenylacetaldehyde [cytosol] + H+ [inner mitochondria] => H+ [mitochondria] + phenylacetaldehyde [mitochondria] Closed in the default model.

1961. MAR04720
   pantetheine [cytosol] => pantetheine [mitochondria] Closed in the default model.

1962. MAR04729
   N-pantothenoylcysteine [cytosol] <=> N-pantothenoylcysteine [mitochondria]

1963. MAR04754
   protoporphyrinogen IX [cytosol] => protoporphyrinogen IX [mitochondria]
   Genes: ABCB6

1964. MAR04756
   protoporphyrin [cytosol] => protoporphyrin [mitochondria]
   Genes: ABCB6 Closed in the default model.

1965. MAR04760
   heme [cytosol] => heme [mitochondria]
   Genes: ABCB6
   Evidence: PMID 17785948 Closed in the default model.

1966. MAR04843
   GDP [cytosol] + GTP [mitochondria] => GDP [mitochondria] + GTP [cytosol]
   Genes: ALDH3A1 or ALDH3B2 or ALDH1A3
   Evidence: PMID 11078702 Closed in the default model.

1967. MAR04850
   dUMP [mitochondria] => dUMP [cytosol]
   Evidence: PMID 12657464, 14519855, 16194150 Closed in the default model.

1968. MAR07859
   dUMP [cytosol] <=> dUMP [nucleus]

1969. MAR04870
   malonate [cytosol] + Pi [mitochondria] => malonate [mitochondria] + Pi [cytosol]
   Genes: SLC25A10
   Evidence: PMID 14598172, 10585886, 4424886, 4441366, 5099217, 8329439 Closed in the default model.

1970. MAR04871
   malonate [cytosol] + sulfate [mitochondria] => malonate [mitochondria] + sulfate [cytosol]
   Genes: SLC25A10
   Evidence: PMID 14598172, 10585886, 4424886, 4441366, 5099217, 8329439 Closed in the default model.

1971. MAR04872
   malonate [cytosol] + sulfite [mitochondria] => malonate [mitochondria] + sulfite [cytosol]
   Genes: SLC25A10
   Evidence: PMID 14598172, 10585886, 4424886, 4441366, 5099217, 8329439 Closed in the default model.

1972. MAR04874
   NH3 [cytosol] => NH3 [mitochondria]
   Evidence: PMID 3888072 Closed in the default model.

1973. MAR04888
   H2O [cytosol] => H2O [mitochondria]
   Genes: AQP8
   Evidence: PMID 3888072, 4684694 Closed in the default model.

1974. MAR04898
   O2 [cytosol] <=> O2 [mitochondria]

1975. MAR04905
   ATP [cytosol] + Pi [mitochondria] => ATP [mitochondria] + Pi [cytosol]
   Evidence: PMID 8132483

1976. MAR04914
   CoA [cytosol] <=> CoA [mitochondria]
   Genes: SLC25A16 or SLC25A42
   Evidence: PMID 14598172, 19429682

1977. MAR04922
   CO2 [cytosol] <=> CO2 [mitochondria]
   Evidence: PMID 3888072, 911815

1978. MAR04951
   urea [cytosol] <=> urea [mitochondria]
   Genes: AQP9
   Evidence: PMID 10505683, 10747366, 11546670, 12571750, 12856182, 8514890, 9124577

1979. MAR04979
   thymine [cytosol] => thymine [mitochondria]
   Evidence: PMID 12838422, 168203, 3728675, 8438778, 12006583, 14747464, 16595656, 17187757, 17279066, 6778226, 7479738, 7419607, 1260500

1980. MAR04998
   dGMP [mitochondria] => dGMP [cytosol]

1981. MAR05014
   dihydrothymine [mitochondria] => dihydrothymine [cytosol]
   Evidence: PMID 1260500

1982. Transport of 5, 6-Dihydrothymine, Sodium Symport (MAR09981), EC 3.1.1.4
   dihydrothymine [cytosol] + Na+ [cytosol] <=> Na+ [extracellular] + dihydrothymine [extracellular]

1983. Transport of 5, 6-Dihydrothymine, Diffusion (MAR09982), EC 3.1.1.4
   dihydrothymine [cytosol] => dihydrothymine [extracellular] Closed in the default model.

1984. MAR05022
   NH4+ [cytosol] => NH4+ [mitochondria]
   Genes: RHAG or RHBG or RHCG Closed in the default model.

1985. MAR05036
   guanosine [mitochondria] => guanosine [cytosol]
   Genes: SLC29A1
   Evidence: PMID 12838422, 12006583, 14747464, 16595656, 17187757, 17279066, 7479738

1986. MAR05037
   guanosine [cytosol] <=> guanosine [extracellular]
   Genes: SLC29A1 or SLC29A2
   Evidence: PMID 12838422, 12006583, 14747464, 16595656, 17187757, 17279066, 7479738

1987. MAR05129
   guanosine [extracellular] + Na+ [extracellular] => guanosine [cytosol] + Na+ [cytosol]
   Genes: SLC28A2 or SLC28A3
   Evidence: PMID 12856181, 10772724 Closed in the default model.

1988. MAR07729
   guanosine [cytosol] => guanosine [lysosome]
   Genes: SLC29A3 Closed in the default model.

1989. MAR06360
   guanosine [extracellular] + 2 Na+ [extracellular] => guanosine [cytosol] + 2 Na+ [cytosol]
   Genes: SLC28A3
   Evidence: PMID 12856181 Closed in the default model.

1990. Guanosine Transport in via Proton Symport Reversible (MAR09889)
   guanosine [extracellular] + H+ [extracellular] => guanosine [cytosol] + H+ [cytosol]
   Genes: SLC28A3 Closed in the default model.

1991. MAR05043
   Pi [cytosol] + H+ [inner mitochondria] => H+ [mitochondria] + Pi [mitochondria]
   Genes: SLC25A3
   Evidence: PMID 14598172, 18406340, 2670944, 8132483

1992. MAR05222
   mitoApo-[ACP] [cytosol] => mitoApo-[ACP] [mitochondria] Closed in the default model.

1993. MAR05225
   STAR [mitochondria] => STAR [cytosol] Closed in the default model.

1994. MAR05224
   STAR [cytosol] => STAR [lysosome] Closed in the default model.

1995. MAR05304
   dTMP [cytosol] => dTMP [mitochondria]
   Evidence: PMID 17124168 Closed in the default model.

1996. MAR05361
   propanoyl-CoA [cytosol] => propanoyl-CoA [mitochondria] Closed in the default model.

1997. MAR06328
   ADP [cytosol] + ATP [mitochondria] => ADP [mitochondria] + ATP [cytosol]
   Genes: SLC25A5 or SLC25A4 or SLC25A6
   Evidence: PMID 1459, 18406340, 8132483, 14598172 Closed in the default model.

1998. MAR06338
   ATP [mitochondria] + dATP [cytosol] => ATP [cytosol] + dATP [mitochondria]
   Genes: SLC25A19
   Evidence: PMID 14598172 Closed in the default model.

1999. MAR06339
   ATP [mitochondria] + dGTP [cytosol] => ATP [cytosol] + dGTP [mitochondria]
   Genes: SLC25A19
   Evidence: PMID 14598172 Closed in the default model.

2000. MAR06340
   ATP [mitochondria] + dUTP [cytosol] => ATP [cytosol] + dUTP [mitochondria]
   Genes: SLC25A19
   Evidence: PMID 14598172 Closed in the default model.

2001. MAR06341
   ADP [mitochondria] + dATP [cytosol] => ADP [cytosol] + dATP [mitochondria]
   Genes: SLC25A19
   Evidence: PMID 14598172 Closed in the default model.

2002. MAR06342
   ADP [mitochondria] + dGTP [cytosol] => ADP [cytosol] + dGTP [mitochondria]
   Genes: SLC25A19
   Evidence: PMID 14598172 Closed in the default model.

2003. MAR06343
   ADP [mitochondria] + dUTP [cytosol] => ADP [cytosol] + dUTP [mitochondria]
   Genes: SLC25A19
   Evidence: PMID 14598172 Closed in the default model.

2004. MAR06438
   3-carboxy-alpha-chromanol [cytosol] <=> 3-carboxy-alpha-chromanol [mitochondria]

2005. MAR06454
   gamma-carboxyethyl-hydroxychroman [mitochondria] => gamma-carboxyethyl-hydroxychroman [cytosol]

2006. MAR06469
   13-carboxy-gamma-tocopherol [cytosol] => 13-carboxy-gamma-tocopherol [mitochondria]

2007. MAR06513
   FAD [mitochondria] + FADH2 [cytosol] => FAD [cytosol] + FADH2 [mitochondria] Closed in the default model.

2008. MAR06517
   hydrogen-cyanide [cytosol] <=> hydrogen-cyanide [mitochondria]

2009. MAR06890
   4-hydroxybenzoate [cytosol] <=> 4-hydroxybenzoate [mitochondria]

2010. MAR06902
   all-trans-decaprenyl-diphosphate [cytosol] <=> all-trans-decaprenyl-diphosphate [mitochondria]

2011. MAR07638
   H+ [cytosol] => H+ [mitochondria]
   Genes: SLC25A14 or UCP1 or SLC25A27 or UCP3 or UCP2 Closed in the default model.

2012. MAR07708
   glyoxalate [cytosol] <=> glyoxalate [mitochondria]

2013. MAR07757
   succinyl-CoA [cytosol] + H+ [inner mitochondria] => H+ [mitochondria] + succinyl-CoA [mitochondria]
   Genes: DBI

2014. MAR07769
   SAH [cytosol] + SAM [mitochondria] <=> SAH [mitochondria] + SAM [cytosol]
   Genes: SLC25A26
   Evidence: PMID 14674884

2015. MAR07833
   ATP [mitochondria] + dTTP [cytosol] => ATP [cytosol] + dTTP [mitochondria]
   Genes: SLC25A19 Closed in the default model.

2016. MAR07834
   ADP [mitochondria] + dTTP [cytosol] => ADP [cytosol] + dTTP [mitochondria]
   Genes: SLC25A19 Closed in the default model.

2017. MAR07845
   ADP [mitochondria] + dCTP [cytosol] => ADP [cytosol] + dCTP [mitochondria]
   Genes: SLC25A19 Closed in the default model.

2018. MAR07846
   ATP [mitochondria] + dCTP [cytosol] => ATP [cytosol] + dCTP [mitochondria]
   Genes: SLC25A19 Closed in the default model.

2019. MAR07914
   10-formyl-THF-glu(5) [mitochondria] => 10-formyl-THF-glu(5) [cytosol] Closed in the default model.

2020. MAR07915
   10-formyl-THF-glu(5) [cytosol] => 10-formyl-THF-glu(5) [lysosome] Closed in the default model.

2021. MAR07917
   10-formyl-THF-glu(6) [mitochondria] => 10-formyl-THF-glu(6) [cytosol] Closed in the default model.

2022. MAR07918
   10-formyl-THF-glu(6) [cytosol] => 10-formyl-THF-glu(6) [lysosome] Closed in the default model.

2023. MAR07923
   10-formyl-THF-glu(7) [mitochondria] => 10-formyl-THF-glu(7) [cytosol] Closed in the default model.

2024. MAR07924
   10-formyl-THF-glu(7) [cytosol] => 10-formyl-THF-glu(7) [lysosome] Closed in the default model.

2025. MAR07995
   vitamin D2 [cytosol] <=> vitamin D2 [mitochondria]

2026. MAR07998
   25-hydroxyvitamin D2 [cytosol] <=> 25-hydroxyvitamin D2 [mitochondria]

2027. MAR08000
   (24R)-24,25-dihydroxycalciol [mitochondria] => (24R)-24,25-dihydroxycalciol [cytosol] Closed in the default model.

2028. MAR08007
   (24R)-24,25-dihydroxycalciol [cytosol] => (24R)-24,25-dihydroxycalciol [extracellular] Closed in the default model.

2029. MAR08001
   24R,25-dihyoxyvitamin D2 [mitochondria] => 24R,25-dihyoxyvitamin D2 [cytosol]

2030. MAR08002
   24R,25-dihyoxyvitamin D2 [cytosol] => 24R,25-dihyoxyvitamin D2 [extracellular]

2031. MAR08009
   calcidiol [cytosol] <=> calcidiol [mitochondria]

2032. MAR08089
   L-3-amino-isobutanoate [mitochondria] => L-3-amino-isobutanoate [cytosol]
   Genes: ABAT

2033. MAR08090
   L-3-amino-isobutanoate [cytosol] => L-3-amino-isobutanoate [extracellular] Closed in the default model.

2034. 3-Amino-Isobutyrate Transport, Sodium Symport (MAR11571)
   L-3-amino-isobutanoate [extracellular] + 2 Na+ [extracellular] <=> L-3-amino-isobutanoate [cytosol] + 2 Na+ [cytosol]
   Evidence: PMID 21501141, 15058382, 18195088

2035. 3-Amino-Isobutyrate Transport, Proton Symport (MAR11646)
   H+ [extracellular] + L-3-amino-isobutanoate [extracellular] => H+ [cytosol] + L-3-amino-isobutanoate [cytosol]
   Evidence: PMID 21501141, 15058382, 18195088 Closed in the default model.

2036. MAR08120
   pentaglutamyl-folate(THF) [mitochondria] => pentaglutamyl-folate(THF) [cytosol] Closed in the default model.

2037. MAR08119
   pentaglutamyl-folate(THF) [cytosol] => pentaglutamyl-folate(THF) [lysosome] Closed in the default model.

2038. MAR08122
   hexaglutamyl-folate(DHF) [mitochondria] => hexaglutamyl-folate(DHF) [cytosol] Closed in the default model.

2039. MAR08121
   hexaglutamyl-folate(DHF) [cytosol] => hexaglutamyl-folate(DHF) [lysosome] Closed in the default model.

2040. MAR08124
   hexaglutamyl-folate(THF) [mitochondria] => hexaglutamyl-folate(THF) [cytosol] Closed in the default model.

2041. MAR08123
   hexaglutamyl-folate(THF) [cytosol] => hexaglutamyl-folate(THF) [lysosome] Closed in the default model.

2042. MAR08126
   heptaglutamyl-folate(DHF) [mitochondria] => heptaglutamyl-folate(DHF) [cytosol] Closed in the default model.

2043. MAR08125
   heptaglutamyl-folate(DHF) [cytosol] => heptaglutamyl-folate(DHF) [lysosome] Closed in the default model.

2044. MAR08128
   heptaglutamyl-folate(THF) [mitochondria] => heptaglutamyl-folate(THF) [cytosol] Closed in the default model.

2045. MAR08127
   heptaglutamyl-folate(THF) [cytosol] => heptaglutamyl-folate(THF) [lysosome] Closed in the default model.

2046. MAR08356
   acetaldehyde [cytosol] => acetaldehyde [mitochondria] Closed in the default model.

2047. MAR08411
   O2- [cytosol] <=> O2- [mitochondria]

2048. MAR08505
   lactaldehyde [cytosol] => lactaldehyde [mitochondria] Closed in the default model.

2049. MAR08510
   (R)-S-lactoylglutathione [cytosol] <=> (R)-S-lactoylglutathione [mitochondria]

2050. MAR08562
   indole-3-acetaldehyde [cytosol] => indole-3-acetaldehyde [mitochondria] Closed in the default model.

2051. MAR08614
   cob(II)alamin [cytosol] => cob(II)alamin [mitochondria]
   Genes: MMAA

2052. MAR08627
   N-acetyl-L-aspartate [mitochondria] => N-acetyl-L-aspartate [cytosol] Closed in the default model.

2053. Transport of N-Acetyl-L-Aspartate (MAR10390)
   3 Na+ [cytosol] + N-acetyl-L-aspartate [cytosol] => 3 Na+ [extracellular] + N-acetyl-L-aspartate [extracellular]
   Evidence: PMID 15836629 Closed in the default model.

2054. MAR08680
   corticosterone [cytosol] => corticosterone [mitochondria] Closed in the default model.

2055. MAR08776
   hydroxypyruvate [cytosol] => hydroxypyruvate [mitochondria] Closed in the default model.

2056. MAR08848
   thiocyanate [mitochondria] => thiocyanate [cytosol]

2057. MAR06514
   thiocyanate [cytosol] <=> thiocyanate [extracellular]

2058. MAR09174
   itaconate [cytosol] => itaconate [mitochondria] Closed in the default model.

2059. MAR09194
   agmatine [cytosol] => agmatine [mitochondria] Closed in the default model.

2060. MAR09675
   glycolate [mitochondria] <=> glycolate [cytosol]